A KEGG organism pathway
Organism: Rathayibacter toxicus 70137 (Prokaryotes > Bacteria > Actinomycetota > Rathayibacter)
Derived from the reference map by orthology, which does not show that the pathway is active here.

## Reactions
* trans-Cinnamate => cis-3-(3-Carboxyethenyl)-3,5-cyclohexadiene-1,2-diol. trans-Cinnamate + Oxygen + NADH + H+ <=> cis-3-(3-Carboxyethenyl)-3,5-cyclohexadiene-1,2-diol + NAD+ (R06783, EC 1.14.12.19). Catalysed by 3-phenylpropionate/trans-cinnamate dioxygenase ferredoxin component: TI83_06710.
* 4-Hydroxybenzoate => 3,4-Dihydroxybenzoate. 4-Hydroxybenzoate + Oxygen + NADPH + H+ <=> 3,4-Dihydroxybenzoate + NADP+ + H2O (R01298, EC 1.14.13.2). Catalysed by p-hydroxybenzoate 3-monooxygenase: TI83_01365.
* epsilon-Caprolactone => 6-Hydroxyhexanoic acid. epsilon-Caprolactone + H2O <=> 6-Hydroxyhexanoic acid (R03751, EC 3.1.1.17). Catalysed by gluconolactonase: TI83_01120.
* Phenylpropanoate => cis-3-(Carboxy-ethyl)-3,5-cyclo-hexadiene-1,2-diol. Phenylpropanoate + Oxygen + NADH + H+ <=> cis-3-(Carboxy-ethyl)-3,5-cyclo-hexadiene-1,2-diol + NAD+ (R06782, EC 1.14.12.19). Catalysed by 3-phenylpropionate/trans-cinnamate dioxygenase ferredoxin component: TI83_06710.

Name of this pathway: Degradation of aromatic compounds - Rathayibacter toxicus 70137
KEGG pathway rtx01220
Class: Pathway map
